Metabolic pathways - Candidatus Thiothrix sulfatifontis (part 2 of 5)
KEGG pathway tsj01100
Organism: Candidatus Thiothrix sulfatifontis (Prokaryotes > Bacteria > other Gammaproteobacteria > Thiothrix)
Genes are placed on KEGG's reference pathway by orthology. The organism may not use every step.
Only part of this genome's gene assignments is listed here.

Glycolysis (Embden-Meyerhof pathway), glucose => pyruvate (module M00001, complete in this genome)
(4) D-Fructose 1,6-bisphosphate <=> Glycerone phosphate + D-Glyceraldehyde 3-phosphate (R01068, EC 4.1.2.13). Catalysed by fructose-bisphosphate aldolase, class II: fba (L3K52_04730).
(5) Glycerone phosphate <=> D-Glyceraldehyde 3-phosphate. D-Glyceraldehyde 3-phosphate <=> Glycerone phosphate (R01015, EC 5.3.1.1). Catalysed by triosephosphate isomerase (TIM): tpiA (L3K52_08945).
(6) D-Glyceraldehyde 3-phosphate <=> 3-Phospho-D-glyceroyl phosphate. D-Glyceraldehyde 3-phosphate + Orthophosphate + NAD+ <=> 3-Phospho-D-glyceroyl phosphate + NADH + H+ (R01061, EC 1.2.1.12). Catalysed by glyceraldehyde 3-phosphate dehydrogenase (phosphorylating): gap (L3K52_04715).
(7) 3-Phospho-D-glyceroyl phosphate <=> 3-Phospho-D-glycerate. Reaction R01512.
(8) 3-Phospho-D-glycerate <=> 2-Phospho-D-glycerate. 2-Phospho-D-glycerate <=> 3-Phospho-D-glycerate (R01518, EC 5.4.2.12). Catalysed by 2,3-bisphosphoglycerate-independent phosphoglycerate mutase: gpmI (L3K52_04765).
(9) 2-Phospho-D-glycerate <=> Phosphoenolpyruvate. 2-Phospho-D-glycerate <=> Phosphoenolpyruvate + H2O (R00658, EC 4.2.1.11). Catalysed by enolase 1/2/3: eno (L3K52_10575).
(10) Phosphoenolpyruvate <=> Pyruvate. Reaction R00200.

Cobalamin biosynthesis, cobyrinate a,c-diamide => cobalamin (module M00122, complete in this genome)
(1) Cob(II)yrinate a,c diamide <=> Adenosyl cobyrinate a,c diamide. 2 ATP + 2 Cob(II)yrinate a,c diamide + [Reduced NADPH---hemoprotein reductase] <=> 2 Triphosphate + 2 Adenosyl cobyrinate a,c diamide + [Oxidized NADPH---hemoprotein reductase] (R12184, EC 2.5.1.17). Catalysed by cob(I)alamin adenosyltransferase: cobO (L3K52_03235).
(2) Adenosyl cobyrinate a,c diamide <=> Adenosyl cobyrinate hexaamide. Adenosyl cobyrinate a,c diamide + 4 L-Glutamine + 4 ATP + 4 H2O <=> Adenosyl cobyrinate hexaamide + 4 L-Glutamate + 4 Orthophosphate + 4 ADP (R05225, EC 6.3.5.10). Catalysed by adenosylcobyric acid synthase: L3K52_00335.
(3) Adenosyl cobyrinate hexaamide <=> Adenosyl cobinamide. ATP + Adenosyl cobyrinate hexaamide + (R)-1-Aminopropan-2-ol <=> ADP + Orthophosphate + Adenosyl cobinamide (R07302, EC 6.3.1.10). Catalysed by cobalamin biosynthesis protein CobC: cobD (L3K52_00330); adenosylcobinamide-phosphate synthase: cbiB (L3K52_00325).
(4) Adenosyl cobinamide <=> Adenosyl cobinamide phosphate. Adenosyl cobinamide + ATP <=> Adenosyl cobinamide phosphate + ADP (R05221, EC 2.7.1.156). Catalysed by adenosylcobinamide kinase / adenosylcobinamide-phosphate guanylyltransferase: cobU (L3K52_00350), cobU (L3K52_03290). Alternatively: Adenosyl cobinamide + GTP <=> Adenosyl cobinamide phosphate + GDP (R06558, EC 2.7.1.156). Catalysed by adenosylcobinamide kinase / adenosylcobinamide-phosphate guanylyltransferase: cobU.
* Alternative to steps 3-4: Adenosyl cobyrinate hexaamide <=> Adenosyl cobinamide phosphate. Adenosyl cobyrinate hexaamide + D-1-Aminopropan-2-ol O-phosphate + ATP <=> Adenosyl cobinamide phosphate + ADP + Orthophosphate (R06529, EC 6.3.1.10). Catalysed by cobalamin biosynthesis protein CobC: cobD; adenosylcobinamide-phosphate synthase: cbiB.
(5) Adenosyl cobinamide phosphate <=> Adenosine-GDP-cobinamide. Adenosyl cobinamide phosphate + GTP <=> Adenosine-GDP-cobinamide + Diphosphate (R05222, EC 2.7.7.62). Catalysed by adenosylcobinamide kinase / adenosylcobinamide-phosphate guanylyltransferase: cobU.
(6) New starting compound: Dimethylbenzimidazole <=> N1-(5-Phospho-alpha-D-ribosyl)-5,6-dimethylbenzimidazole. Nicotinate D-ribonucleotide + Dimethylbenzimidazole <=> Nicotinate + N1-(5-Phospho-alpha-D-ribosyl)-5,6-dimethylbenzimidazole + H+ (R04148, EC 2.4.2.21). Catalysed by nicotinate-nucleotide--dimethylbenzimidazole phosphoribosyltransferase: cobT (L3K52_00345), cobT (L3K52_03285).
(7) N1-(5-Phospho-alpha-D-ribosyl)-5,6-dimethylbenzimidazole <=> alpha-Ribazole. Reaction R04594.
(8) Adenosine-GDP-cobinamide + alpha-Ribazole <=> Cobamide coenzyme. Reaction R05223.

Citrate cycle, first carbon oxidation, oxaloacetate => 2-oxoglutarate (module M00010, complete in this genome)
(1) Oxaloacetate + Acetyl-CoA <=> Citrate. Citrate + CoA <=> Acetyl-CoA + H2O + Oxaloacetate (R00351, EC 2.3.3.5). Catalysed by 2-methylcitrate synthase: prpC (L3K52_12810).
(2) Citrate <=> Isocitrate. Citrate <=> cis-Aconitate + H2O (R01325, EC 4.2.1.3). Catalysed by aconitate hydratase 2 / 2-methylisocitrate dehydratase: acnB (L3K52_10215). Then: Isocitrate <=> cis-Aconitate + H2O (R01900, EC 4.2.1.3). Catalysed by aconitate hydratase 2 / 2-methylisocitrate dehydratase: acnB. Alternatively: Citrate <=> Isocitrate (R01324, EC 4.2.1.3). Catalysed by aconitate hydratase 2 / 2-methylisocitrate dehydratase: acnB.
(3) Isocitrate <=> 2-Oxoglutarate. Isocitrate + NADP+ <=> Oxalosuccinate + NADPH + H+ (R01899, EC 1.1.1.42). Catalysed by isocitrate dehydrogenase: icd (L3K52_12060). Then: Oxalosuccinate <=> 2-Oxoglutarate + CO2 (R00268, EC 1.1.1.42). Catalysed by isocitrate dehydrogenase: icd. Alternatively: Isocitrate + NADP+ <=> 2-Oxoglutarate + CO2 + NADPH + H+ (R00267, EC 1.1.1.42). Catalysed by isocitrate dehydrogenase: icd.

Ubiquinone biosynthesis, prokaryotes, chorismate (+ polyprenyl-PP) => ubiquinol (module M00117, complete in this genome)
(1) Chorismate <=> 4-Hydroxybenzoate. Reaction R01302.
(2) 4-Hydroxybenzoate + all-trans-Polyprenyl diphosphate <=> 4-Hydroxy-3-polyprenylbenzoate. all-trans-Polyprenyl diphosphate + 4-Hydroxybenzoate <=> 4-Hydroxy-3-polyprenylbenzoate + Diphosphate (R05000, EC 2.5.1.39). Catalysed by 4-hydroxybenzoate polyprenyltransferase: ubiA (L3K52_03130).
(3) 4-Hydroxy-3-polyprenylbenzoate <=> 2-Polyprenylphenol. 2-Polyprenylphenol + CO2 <=> 4-Hydroxy-3-polyprenylbenzoate (R04985, EC 4.1.1.98). Catalysed by 4-hydroxy-3-polyprenylbenzoate decarboxylase: ubiD (L3K52_02390).
(4) 2-Polyprenylphenol <=> 2-Polyprenyl-6-hydroxyphenol. Reaction R08768.
(5) 2-Polyprenyl-6-hydroxyphenol <=> 2-Polyprenyl-6-methoxyphenol. 2-Polyprenyl-6-hydroxyphenol + S-Adenosyl-L-methionine <=> 2-Polyprenyl-6-methoxyphenol + S-Adenosyl-L-homocysteine (R08769, EC 2.1.1.222). Catalysed by 2-polyprenyl-6-hydroxyphenyl methylase / 3-demethylubiquinone-9 3-methyltransferase: ubiG (L3K52_15755).
(6) 2-Polyprenyl-6-methoxyphenol <=> 2-Methoxy-6-all-trans-polyprenyl-1,4-benzoquinol. 2-Polyprenyl-6-methoxyphenol + Oxygen <=> 2-Methoxy-6-all-trans-polyprenyl-1,4-benzoquinol + H2O (R12658, EC 1.14.13.-). Catalysed by 2-octaprenyl-6-methoxyphenol hydroxylase: ubiH (L3K52_14000).
(7) 2-Methoxy-6-all-trans-polyprenyl-1,4-benzoquinol <=> 5-Methoxy-2-methyl-3-(all-trans-polyprenyl)benzene-1,4-diol. S-Adenosyl-L-methionine + 2-Methoxy-6-all-trans-polyprenyl-1,4-benzoquinol <=> S-Adenosyl-L-homocysteine + 5-Methoxy-2-methyl-3-(all-trans-polyprenyl)benzene-1,4-diol (R09737, EC 2.1.1.201). Catalysed by demethylmenaquinone methyltransferase / 2-methoxy-6-polyprenyl-1,4-benzoquinol methylase: ubiE (L3K52_18225).
(8) 5-Methoxy-2-methyl-3-(all-trans-polyprenyl)benzene-1,4-diol <=> 3-Demethylubiquinol. 5-Methoxy-2-methyl-3-(all-trans-polyprenyl)benzene-1,4-diol + Reduced acceptor + Oxygen <=> 3-Demethylubiquinol + Acceptor + H2O (R12067, EC 1.14.99.60). Catalysed by 3-demethoxyubiquinol 3-hydroxylase: coq7 (L3K52_05165).
(9) 3-Demethylubiquinol <=> Ubiquinol. S-Adenosyl-L-methionine + 3-Demethylubiquinol <=> S-Adenosyl-L-homocysteine + Ubiquinol (R12657, EC 2.1.1.64). Catalysed by 2-polyprenyl-6-hydroxyphenyl methylase / 3-demethylubiquinone-9 3-methyltransferase: ubiG.

UDP-MurNAc biosynthesis, Fru-6P => UDP-MurNAc (module M00995, complete in this genome)
(1) D-Fructose 6-phosphate <=> D-Glucosamine 6-phosphate. L-Glutamine + D-Fructose 6-phosphate <=> L-Glutamate + D-Glucosamine 6-phosphate (R00768, EC 2.6.1.16). Catalysed by glutamine---fructose-6-phosphate transaminase (isomerizing): glmS (L3K52_01990).
(2) D-Glucosamine 6-phosphate <=> alpha-D-Glucosamine 1-phosphate. alpha-D-Glucosamine 1-phosphate <=> D-Glucosamine 6-phosphate (R02060, EC 5.4.2.10). Catalysed by phosphoglucosamine mutase: glmM (L3K52_08940).
(3) alpha-D-Glucosamine 1-phosphate <=> N-Acetyl-alpha-D-glucosamine 1-phosphate. Acetyl-CoA + alpha-D-Glucosamine 1-phosphate <=> CoA + N-Acetyl-alpha-D-glucosamine 1-phosphate (R05332, EC 2.3.1.157). Catalysed by bifunctional UDP-N-acetylglucosamine pyrophosphorylase / glucosamine-1-phosphate N-acetyltransferase: glmU (L3K52_01995).
(4) N-Acetyl-alpha-D-glucosamine 1-phosphate <=> UDP-N-acetyl-alpha-D-glucosamine. UTP + N-Acetyl-alpha-D-glucosamine 1-phosphate <=> Diphosphate + UDP-N-acetyl-alpha-D-glucosamine (R00416, EC 2.7.7.23). Catalysed by bifunctional UDP-N-acetylglucosamine pyrophosphorylase / glucosamine-1-phosphate N-acetyltransferase: glmU.
(5) UDP-N-acetyl-alpha-D-glucosamine <=> UDP-N-acetyl-3-(1-carboxyvinyl)-D-glucosamine. Phosphoenolpyruvate + UDP-N-acetyl-alpha-D-glucosamine <=> UDP-N-acetyl-3-(1-carboxyvinyl)-D-glucosamine + Orthophosphate (R00660, EC 2.5.1.7). Catalysed by UDP-N-acetylglucosamine 1-carboxyvinyltransferase: murA (L3K52_15645).
(6) UDP-N-acetyl-3-(1-carboxyvinyl)-D-glucosamine <=> UDP-N-acetylmuramate. UDP-N-acetylmuramate + NAD+ <=> UDP-N-acetyl-3-(1-carboxyvinyl)-D-glucosamine + NADH + H+ (R03191, EC 1.3.1.98). Catalysed by UDP-N-acetylmuramate dehydrogenase: murB (L3K52_14110). Alternatively: UDP-N-acetylmuramate + NADP+ <=> UDP-N-acetyl-3-(1-carboxyvinyl)-D-glucosamine + NADPH + H+ (R03192, EC 1.3.1.98). Catalysed by UDP-N-acetylmuramate dehydrogenase: murB.

PreQ1 biosynthesis, GTP => 7-Aminomethyl-7-deazaguanine (module M00988, complete in this genome)
(1) GTP <=> Formamidopyrimidine nucleoside triphosphate. Reaction R00428 (folE, folE2), as in step 1 of module M00126.
(2) Formamidopyrimidine nucleoside triphosphate <=> 2,5-Diaminopyrimidine nucleoside triphosphate. Reaction R05046 (folE, folE2), as in step 2 of module M00126.
(3) 2,5-Diaminopyrimidine nucleoside triphosphate <=> 2,5-Diamino-6-(5'-triphosphoryl-3',4'-trihydroxy-2'-oxopentyl)-amino-4-oxopyrimidine. Reaction R05048 (folE, folE2), as in step 3 of module M00126.
(4) 2,5-Diamino-6-(5'-triphosphoryl-3',4'-trihydroxy-2'-oxopentyl)-amino-4-oxopyrimidine <=> 7,8-Dihydroneopterin 3'-triphosphate. Reaction R04639 (folE, folE2), as in step 4 of module M00126.
(5) 7,8-Dihydroneopterin 3'-triphosphate <=> 6-Carboxy-5,6,7,8-tetrahydropterin. Reaction R09959.
(6) 6-Carboxy-5,6,7,8-tetrahydropterin <=> 7-Carboxy-7-carbaguanine. 6-Carboxy-5,6,7,8-tetrahydropterin <=> 7-Carboxy-7-carbaguanine + Ammonia (R10002, EC 4.3.99.3). Catalysed by 7-carboxy-7-deazaguanine synthase: queE (L3K52_14600).
(7) 7-Carboxy-7-carbaguanine <=> 7-Cyano-7-carbaguanine. 2 ATP + Ammonia + 7-Carboxy-7-carbaguanine <=> 2 AMP + 2 Diphosphate + 7-Cyano-7-carbaguanine (R09978, EC 6.3.4.20). Catalysed by 7-cyano-7-deazaguanine synthase: queC (L3K52_10030).
(8) 7-Cyano-7-carbaguanine <=> 7-Aminomethyl-7-carbaguanine. 7-Aminomethyl-7-carbaguanine + 2 NADP+ <=> 7-Cyano-7-carbaguanine + 2 NADPH + 2 H+ (R07605, EC 1.7.1.13). Catalysed by 7-cyano-7-deazaguanine reductase: queF (L3K52_14540).

Shikimate pathway, phosphoenolpyruvate + erythrose-4P => chorismate (module M00022, complete in this genome)
(1) Phosphoenolpyruvate + D-Erythrose 4-phosphate <=> 2-Dehydro-3-deoxy-D-arabino-heptonate 7-phosphate. Phosphoenolpyruvate + D-Erythrose 4-phosphate + H2O <=> 2-Dehydro-3-deoxy-D-arabino-heptonate 7-phosphate + Orthophosphate (R01826, EC 2.5.1.54). Catalysed by 3-deoxy-7-phosphoheptulonate synthase: aroG (L3K52_15655).
(2) 2-Dehydro-3-deoxy-D-arabino-heptonate 7-phosphate <=> 3-Dehydroquinate. 2-Dehydro-3-deoxy-D-arabino-heptonate 7-phosphate <=> 3-Dehydroquinate + Orthophosphate (R03083, EC 4.2.3.4). Catalysed by 3-dehydroquinate synthase: aroB (L3K52_09485).
(3) 3-Dehydroquinate <=> 3-Dehydroshikimate. 3-Dehydroquinate <=> 3-Dehydroshikimate + H2O (R03084, EC 4.2.1.10). Catalysed by 3-dehydroquinate dehydratase II: aroQ (L3K52_11570).
(4) 3-Dehydroshikimate <=> Shikimate. Shikimate + NADP+ <=> 3-Dehydroshikimate + NADPH + H+ (R02413, EC 1.1.1.25). Catalysed by shikimate dehydrogenase: aroE (L3K52_11340).
(5) Shikimate <=> Shikimate 3-phosphate. Reaction R02412.
(6) Shikimate 3-phosphate <=> 5-O-(1-Carboxyvinyl)-3-phosphoshikimate. Phosphoenolpyruvate + Shikimate 3-phosphate <=> Orthophosphate + 5-O-(1-Carboxyvinyl)-3-phosphoshikimate (R03460, EC 2.5.1.19). Catalysed by 3-phosphoshikimate 1-carboxyvinyltransferase: aroA (L3K52_11395).
(7) 5-O-(1-Carboxyvinyl)-3-phosphoshikimate <=> Chorismate. 5-O-(1-Carboxyvinyl)-3-phosphoshikimate <=> Chorismate + Orthophosphate (R01714, EC 4.2.3.5). Catalysed by chorismate synthase: aroC (L3K52_07815).

Pimeloyl-ACP biosynthesis, BioC-BioH pathway, malonyl-ACP => pimeloyl-ACP (module M00572, complete in this genome)
(1) Malonyl-[acyl-carrier protein] <=> Malonyl-[acp] methyl ester. S-Adenosyl-L-methionine + Malonyl-[acyl-carrier protein] <=> S-Adenosyl-L-homocysteine + Malonyl-[acp] methyl ester (R09543, EC 2.1.1.197). Catalysed by malonyl-CoA O-methyltransferase: bioC (L3K52_12725).
(2) Malonyl-[acp] methyl ester <=> 3-Ketoglutaryl-[acp] methyl ester. Malonyl-[acp] methyl ester + Malonyl-[acyl-carrier protein] <=> 3-Ketoglutaryl-[acp] methyl ester + CO2 + Acyl-carrier protein (R10115, EC 2.3.1.179). Catalysed by 3-oxoacyl-[acyl-carrier-protein] synthase II: fabF.
(3) 3-Ketoglutaryl-[acp] methyl ester <=> 3-Hydroxyglutaryl-[acp] methyl ester. Reaction R10116.
(4) 3-Hydroxyglutaryl-[acp] methyl ester <=> Enoylglutaryl-[acp] methyl ester. 3-Hydroxyglutaryl-[acp] methyl ester <=> Enoylglutaryl-[acp] methyl ester + H2O (R10117, EC 4.2.1.59). Catalysed by 3-hydroxyacyl-[acyl-carrier-protein] dehydratase: fabZ.
(5) Enoylglutaryl-[acp] methyl ester <=> Glutaryl-[acp] methyl ester. Reaction R10118.
(6) Glutaryl-[acp] methyl ester <=> 3-Ketopimeloyl-[acp] methyl ester. Glutaryl-[acp] methyl ester + Malonyl-[acyl-carrier protein] <=> 3-Ketopimeloyl-[acp] methyl ester + CO2 + Acyl-carrier protein (R10119, EC 2.3.1.179). Catalysed by 3-oxoacyl-[acyl-carrier-protein] synthase II: fabF.
(7) 3-Ketopimeloyl-[acp] methyl ester <=> 3-Hydroxypimeloyl-[acp] methyl ester. Reaction R10120.
(8) 3-Hydroxypimeloyl-[acp] methyl ester <=> Enoylpimeloyl-[acp] methyl ester. 3-Hydroxypimeloyl-[acp] methyl ester <=> Enoylpimeloyl-[acp] methyl ester + H2O (R10121, EC 4.2.1.59). Catalysed by 3-hydroxyacyl-[acyl-carrier-protein] dehydratase: fabZ.
(9) Enoylpimeloyl-[acp] methyl ester <=> Pimeloyl-[acyl-carrier protein] methyl ester. Reaction R10122.
(10) Pimeloyl-[acyl-carrier protein] methyl ester <=> Pimeloyl-[acyl-carrier protein]. Pimeloyl-[acyl-carrier protein] methyl ester + H2O <=> Pimeloyl-[acyl-carrier protein] + Methanol (R09725, EC 3.1.1.85). Catalysed by pimeloyl-[acyl-carrier protein] methyl ester esterase: bioH (L3K52_12740).

Riboflavin biosynthesis, plants and bacteria, GTP => riboflavin/FMN/FAD (module M00125, complete in this genome)
(1) GTP <=> 2,5-Diamino-6-(5-phospho-D-ribosylamino)pyrimidin-4(3H)-one. GTP + 4 H2O <=> Formate + 2,5-Diamino-6-(5-phospho-D-ribosylamino)pyrimidin-4(3H)-one + 2 Orthophosphate (R00425, EC 3.5.4.25). Catalysed by 3,4-dihydroxy 2-butanone 4-phosphate synthase / GTP cyclohydrolase II: ribB (L3K52_11075).
(2) 2,5-Diamino-6-(5-phospho-D-ribosylamino)pyrimidin-4(3H)-one <=> 5-Amino-6-(5'-phosphoribosylamino)uracil. 2,5-Diamino-6-(5-phospho-D-ribosylamino)pyrimidin-4(3H)-one + H2O <=> 5-Amino-6-(5'-phosphoribosylamino)uracil + Ammonia (R03459, EC 3.5.4.26). Catalysed by diaminohydroxyphosphoribosylaminopyrimidine deaminase / 5-amino-6-(5-phosphoribosylamino)uracil reductase: ribD (L3K52_11065).
(3) 5-Amino-6-(5'-phosphoribosylamino)uracil <=> 5-Amino-6-(5'-phospho-D-ribitylamino)uracil. 5-Amino-6-(5'-phospho-D-ribitylamino)uracil + NADP+ <=> 5-Amino-6-(5'-phosphoribosylamino)uracil + NADPH + H+ (R03458, EC 1.1.1.193). Catalysed by diaminohydroxyphosphoribosylaminopyrimidine deaminase / 5-amino-6-(5-phosphoribosylamino)uracil reductase: ribD.
(4) 5-Amino-6-(5'-phospho-D-ribitylamino)uracil <=> 5-Amino-6-(1-D-ribitylamino)uracil. Reaction R07280.
(5) New starting compound: D-Ribulose 5-phosphate <=> L-3,4-Dihydroxybutan-2-one 4-phosphate. D-Ribulose 5-phosphate <=> L-3,4-Dihydroxybutan-2-one 4-phosphate + Formate (R07281, EC 4.1.99.12). Catalysed by 3,4-dihydroxy 2-butanone 4-phosphate synthase / GTP cyclohydrolase II: ribB.
(6) 5-Amino-6-(1-D-ribitylamino)uracil + L-3,4-Dihydroxybutan-2-one 4-phosphate <=> 6,7-Dimethyl-8-(D-ribityl)lumazine. 5-Amino-6-(1-D-ribitylamino)uracil + L-3,4-Dihydroxybutan-2-one 4-phosphate <=> 6,7-Dimethyl-8-(D-ribityl)lumazine + 2 H2O + Orthophosphate (R04457, EC 2.5.1.78). Catalysed by 6,7-dimethyl-8-ribityllumazine synthase: ribE (L3K52_11080).
(7) 6,7-Dimethyl-8-(D-ribityl)lumazine <=> Riboflavin. Reaction R00066.
(8) Riboflavin <=> FMN. Reaction R00549.
(9) FMN <=> FAD. Reaction R00161.

Ornithine biosynthesis, glutamate => ornithine (module M00028, complete in this genome)
(1) L-Glutamate <=> N-Acetyl-L-glutamate. Acetyl-CoA + L-Glutamate <=> CoA + N-Acetyl-L-glutamate (R00259, EC 2.3.1.1). Catalysed by glutamate N-acetyltransferase / amino-acid N-acetyltransferase: argJ (L3K52_07710); amino-acid N-acetyltransferase: argA (L3K52_05060).
(2) N-Acetyl-L-glutamate <=> N-Acetyl-L-glutamate 5-phosphate. ATP + N-Acetyl-L-glutamate <=> ADP + N-Acetyl-L-glutamate 5-phosphate (R02649, EC 2.7.2.8). Catalysed by acetylglutamate kinase: argB (L3K52_10275).
(3) N-Acetyl-L-glutamate 5-phosphate <=> N-Acetyl-L-glutamate 5-semialdehyde. N-Acetyl-L-glutamate 5-semialdehyde + Orthophosphate + NADP+ <=> N-Acetyl-L-glutamate 5-phosphate + NADPH + H+ (R03443, EC 1.2.1.38). Catalysed by N-acetyl-gamma-glutamyl-phosphate reductase: argC (L3K52_06485).
(4) N-Acetyl-L-glutamate 5-semialdehyde <=> N-Acetylornithine. N-Acetylornithine + 2-Oxoglutarate <=> N-Acetyl-L-glutamate 5-semialdehyde + L-Glutamate (R02283, EC 2.6.1.11). Catalysed by acetylornithine/N-succinyldiaminopimelate aminotransferase: L3K52_00095.
(5) N-Acetylornithine <=> L-Ornithine. N-Acetylornithine + L-Glutamate <=> L-Ornithine + N-Acetyl-L-glutamate (R02282, EC 2.3.1.35). Catalysed by glutamate N-acetyltransferase / amino-acid N-acetyltransferase: argJ.

Biotin biosynthesis, pimeloyl-ACP/CoA => biotin (module M00123, complete in this genome)
(1) Pimeloyl-[acyl-carrier protein] <=> 8-Amino-7-oxononanoate. Pimeloyl-[acyl-carrier protein] + L-Alanine <=> 8-Amino-7-oxononanoate + Acyl-carrier protein + CO2 (R10124, EC 2.3.1.47). Catalysed by 8-amino-7-oxononanoate synthase: bioF (L3K52_02965).
(2) New starting compound: Pimeloyl-CoA <=> 8-Amino-7-oxononanoate. Pimeloyl-CoA + L-Alanine <=> 8-Amino-7-oxononanoate + CoA + CO2 (R03210, EC 2.3.1.47). Catalysed by 8-amino-7-oxononanoate synthase: bioF.
(3) 8-Amino-7-oxononanoate <=> 7,8-Diaminononanoate. S-Adenosyl-L-methionine + 8-Amino-7-oxononanoate <=> S-Adenosyl-4-methylthio-2-oxobutanoate + 7,8-Diaminononanoate (R03231, EC 2.6.1.62). Catalysed by adenosylmethionine---8-amino-7-oxononanoate aminotransferase: bioA (L3K52_13985).
(4) 7,8-Diaminononanoate <=> Dethiobiotin. ATP + 7,8-Diaminononanoate + CO2 <=> ADP + Orthophosphate + Dethiobiotin (R03182, EC 6.3.3.3). Catalysed by dethiobiotin synthetase: bioD (L3K52_01530).
(5) Dethiobiotin <=> Biotin. Dethiobiotin + Sulfur donor + 2 S-Adenosyl-L-methionine + 2 e- + 2 H+ <=> Biotin + 2 L-Methionine + 2 5'-Deoxyadenosine (R01078, EC 2.8.1.6). Catalysed by biotin synthase: bioB (L3K52_06220).

CMP-KDO biosynthesis, ribulose-5P => CMP-KDO (module M00063, complete in this genome)
(1) D-Ribulose 5-phosphate <=> D-Arabinose 5-phosphate. D-Arabinose 5-phosphate <=> D-Ribulose 5-phosphate (R01530, EC 5.3.1.13). Catalysed by arabinose-5-phosphate isomerase: L3K52_17080.
(2) D-Arabinose 5-phosphate <=> 3-Deoxy-D-manno-octulosonate 8-phosphate. 3-Deoxy-D-manno-octulosonate 8-phosphate + Orthophosphate <=> Phosphoenolpyruvate + D-Arabinose 5-phosphate + H2O (R03254, EC 2.5.1.55). Catalysed by 2-dehydro-3-deoxyphosphooctonate aldolase (KDO 8-P synthase): kdsA (L3K52_10570).
(3) 3-Deoxy-D-manno-octulosonate 8-phosphate <=> 3-Deoxy-D-manno-octulosonate. 3-Deoxy-D-manno-octulosonate 8-phosphate + H2O <=> 3-Deoxy-D-manno-octulosonate + Orthophosphate (R03350, EC 3.1.3.45). Catalysed by 3-deoxy-D-manno-octulosonate 8-phosphate phosphatase (KDO 8-P phosphatase): kdsC (L3K52_17085).
(4) 3-Deoxy-D-manno-octulosonate <=> CMP-3-deoxy-D-manno-octulosonate. CTP + 3-Deoxy-D-manno-octulosonate <=> Diphosphate + CMP-3-deoxy-D-manno-octulosonate (R03351, EC 2.7.7.38). Catalysed by 3-deoxy-manno-octulosonate cytidylyltransferase (CMP-KDO synthetase): kdsB (L3K52_16885).

Entner-Doudoroff pathway, glucose-6P => glyceraldehyde-3P + pyruvate (module M00008, complete in this genome)
(1) beta-D-Glucose 6-phosphate <=> D-Glucono-1,5-lactone 6-phosphate. Reaction R02736 (zwf), as in step 1 of module M00004.
(2) D-Glucono-1,5-lactone 6-phosphate <=> 6-Phospho-D-gluconate. Reaction R02035 (pgl), as in step 2 of module M00004.
(3) 6-Phospho-D-gluconate <=> 2-Dehydro-3-deoxy-6-phospho-D-gluconate. 6-Phospho-D-gluconate <=> 2-Dehydro-3-deoxy-6-phospho-D-gluconate + H2O (R02036, EC 4.2.1.12). Catalysed by phosphogluconate dehydratase: edd (L3K52_11670).
(4) 2-Dehydro-3-deoxy-6-phospho-D-gluconate <=> D-Glyceraldehyde 3-phosphate + Pyruvate (R05605, EC 4.1.2.14). Catalysed by 2-dehydro-3-deoxyphosphogluconate aldolase / (4S)-4-hydroxy-2-oxoglutarate aldolase: eda (L3K52_11675).

Coenzyme A biosynthesis, pantothenate => CoA (module M00120, complete in this genome)
(1) Pantothenate <=> D-4'-Phosphopantothenate. Reaction R03018.
(2) D-4'-Phosphopantothenate <=> (R)-4'-Phosphopantothenoyl-L-cysteine. CTP + D-4'-Phosphopantothenate + L-Cysteine <=> CMP + Diphosphate + (R)-4'-Phosphopantothenoyl-L-cysteine (R04231, EC 6.3.2.5). Catalysed by phosphopantothenoylcysteine decarboxylase / phosphopantothenate---cysteine ligase: coaBC (L3K52_10295).
(3) (R)-4'-Phosphopantothenoyl-L-cysteine <=> Pantetheine 4'-phosphate. (R)-4'-Phosphopantothenoyl-L-cysteine <=> Pantetheine 4'-phosphate + CO2 (R03269, EC 4.1.1.36). Catalysed by phosphopantothenoylcysteine decarboxylase / phosphopantothenate---cysteine ligase: coaBC.
(4) Pantetheine 4'-phosphate <=> Dephospho-CoA. ATP + Pantetheine 4'-phosphate <=> Diphosphate + Dephospho-CoA (R03035, EC 2.7.7.3). Catalysed by pantetheine-phosphate adenylyltransferase: coaD (L3K52_05910).
(5) Dephospho-CoA <=> CoA. ATP + Dephospho-CoA <=> ADP + CoA (R00130, EC 2.7.1.24). Catalysed by dephospho-CoA kinase: coaE (L3K52_06250).

Glycine cleavage system (module M00621, complete in this genome)
(1) Glycine + Lipoylprotein <=> [Protein]-S8-aminomethyldihydrolipoyllysine + CO2 (R03425, EC 1.4.4.2). Catalysed by glycine cleavage system P protein (glycine dehydrogenase): gcvP (L3K52_12900).
(2) [Protein]-S8-aminomethyldihydrolipoyllysine + Tetrahydrofolate <=> Dihydrolipoylprotein + 5,10-Methylenetetrahydrofolate + Ammonia (R04125, EC 2.1.2.10). Catalysed by glycine cleavage system T protein (aminomethyltransferase): gcvT (L3K52_12910).
(3) Dihydrolipoylprotein <=> Lipoylprotein. Dihydrolipoylprotein + NAD+ <=> Lipoylprotein + NADH + H+ (R03815, EC 1.8.1.4). Catalysed by dihydrolipoyl dehydrogenase: lpdA (L3K52_10195), lpdA (L3K52_14975).
(4) From the substrate of step 2: Glycine + Tetrahydrofolate <=> Ammonia + 5,10-Methylenetetrahydrofolate. Glycine + Tetrahydrofolate + NAD+ <=> 5,10-Methylenetetrahydrofolate + Ammonia + CO2 + NADH + H+ (R01221, EC 1.4.1.27). Catalysed by glycine cleavage system P protein (glycine dehydrogenase): gcvP; dihydrolipoyl dehydrogenase: lpdA; glycine cleavage system T protein (aminomethyltransferase): gcvT; glycine cleavage system H protein: gcvH (L3K52_12905).

Leucine biosynthesis, 2-oxoisovalerate => 2-oxoisocaproate (module M00432, complete in this genome)
(1) 3-Methyl-2-oxobutanoic acid + Acetyl-CoA <=> alpha-Isopropylmalate. alpha-Isopropylmalate + CoA <=> Acetyl-CoA + 3-Methyl-2-oxobutanoic acid + H2O (R01213, EC 2.3.3.13). Catalysed by 2-isopropylmalate synthase: leuA (L3K52_03990).
(2) alpha-Isopropylmalate => (2R,3S)-3-Isopropylmalate. alpha-Isopropylmalate <=> 2-Isopropylmaleate + H2O (R03968, EC 4.2.1.33). Catalysed by 3-isopropylmalate/(R)-2-methylmalate dehydratase large subunit: leuC (L3K52_08720); 3-isopropylmalate/(R)-2-methylmalate dehydratase small subunit: leuD (L3K52_08725). Then: (2R,3S)-3-Isopropylmalate <=> 2-Isopropylmaleate + H2O (R04001, EC 4.2.1.33). Catalysed by 3-isopropylmalate/(R)-2-methylmalate dehydratase large subunit: leuC; 3-isopropylmalate/(R)-2-methylmalate dehydratase small subunit: leuD.
(3) (2R,3S)-3-Isopropylmalate <=> 4-Methyl-2-oxopentanoate. (2R,3S)-3-Isopropylmalate + NAD+ <=> (2S)-2-Isopropyl-3-oxosuccinate + NADH + H+ (R04426, EC 1.1.1.85). Catalysed by 3-isopropylmalate dehydrogenase: leuB (L3K52_08730). Then: 4-Methyl-2-oxopentanoate + CO2 <=> (2S)-2-Isopropyl-3-oxosuccinate (R01652). Non-enzymatic.

Dissimilatory sulfate reduction, sulfate => H2S (module M00596, complete in this genome)
(1) Sulfate <=> Adenylyl sulfate. ATP + Sulfate <=> Diphosphate + Adenylyl sulfate (R00529, EC 2.7.7.4). Catalysed by sulfate adenylyltransferase: sat (L3K52_04570).
(2) Adenylyl sulfate <=> Sulfite. AMP + Sulfite + FAD <=> Adenylyl sulfate + FADH2 (R08553, EC 1.8.99.2). Catalysed by adenylylsulfate reductase, subunit A: aprA (L3K52_04580); adenylylsulfate reductase, subunit B: aprB (L3K52_04575).
(3) Sulfite <=> Protein-trisulfide. Protein-trisulfide + NAD+ + 3 H2O <=> Protein dithiol + Sulfite + NADH + H+ (R00861, EC 1.8.1.22). Catalysed by dissimilatory sulfite reductase alpha subunit: dsrA (L3K52_08855); dissimilatory sulfite reductase beta subunit: dsrB (L3K52_08860); dissimilatory sulfite reductase flavoprotein subunit: L3K52_08895.
(4) Protein-trisulfide <=> Hydrogen sulfide. Hydrogen sulfide + Protein dithiol + 2 p-Benzoquinone <=> Protein-trisulfide + 2 Hydroquinone (R13227, EC 1.8.5.10). Catalysed by [DsrC]-trisulfide reductase subunit M: L3K52_08885; [DsrC]-trisulfide reductase subunit K: L3K52_08890; [DsrC]-trisulfide reductase subunit J: L3K52_08900; [DsrC]-trisulfide reductase subunit O: L3K52_08905; [DsrC]-trisulfide reductase subunit P: nrfD (L3K52_08910).

dTDP-L-Rha biosynthesis, Glc-1P => dTDP-L-Rha (module M00793, complete in this genome)
(1) D-Glucose 1-phosphate <=> dTDP-glucose. dTTP + D-Glucose 1-phosphate <=> Diphosphate + dTDP-glucose (R02328, EC 2.7.7.24). Catalysed by glucose-1-phosphate thymidylyltransferase: rfbA (L3K52_10765), rfbA (L3K52_17750).
(2) dTDP-glucose <=> dTDP-4-oxo-6-deoxy-D-glucose. dTDP-glucose <=> dTDP-4-oxo-6-deoxy-D-glucose + H2O (R06513, EC 4.2.1.46). Catalysed by dTDP-glucose 4,6-dehydratase: rfbB (L3K52_10750), rfbB (L3K52_17755).
(3) dTDP-4-oxo-6-deoxy-D-glucose <=> dTDP-4-dehydro-beta-L-rhamnose (R06514, EC 5.1.3.13). Catalysed by dTDP-4-dehydrorhamnose 3,5-epimerase: rfbC (L3K52_10760).
(4) dTDP-4-dehydro-beta-L-rhamnose <=> dTDP-L-rhamnose. dTDP-L-rhamnose + NADP+ <=> dTDP-4-dehydro-beta-L-rhamnose + NADPH + H+ (R02777, EC 1.1.1.133). Catalysed by dTDP-4-dehydrorhamnose reductase: rfbD (L3K52_10755).

Glycogen biosynthesis, glucose-1P => glycogen/starch (module M00854, complete in this genome)
(1) D-Glucose 1-phosphate <=> UDP-glucose. UTP + D-Glucose 1-phosphate <=> Diphosphate + UDP-glucose (R00289, EC 2.7.7.9). Catalysed by UTP--glucose-1-phosphate uridylyltransferase: galU (L3K52_12795).
(2) UDP-glucose <=> Amylose. Reaction R00292.
(3) From the substrate of step 1: D-Glucose 1-phosphate <=> ADP-glucose. ATP + D-Glucose 1-phosphate <=> Diphosphate + ADP-glucose (R00948, EC 2.7.7.27). Catalysed by glucose-1-phosphate adenylyltransferase: glgC (L3K52_02190), glgC (L3K52_10820).
(4) ADP-glucose <=> Amylose. ADP-glucose + Amylose <=> ADP + Amylose (R02421, EC 2.4.1.21). Catalysed by starch synthase: glgA (L3K52_02170).
(5) Amylose <=> Starch (R02110, EC 2.4.1.18). Catalysed by 1,4-alpha-glucan branching enzyme: glgB (L3K52_02175).

Pyrimidine deoxyribonucleotide biosynthesis, UDP => dTTP (module M00938, complete in this genome)
(1) UDP <=> dUDP. Reaction R02018.
(2) dUDP <=> dUTP. ATP + dUDP <=> ADP + dUTP (R02331, EC 2.7.4.6). Catalysed by nucleoside-diphosphate kinase: ndk (L3K52_10080).
(3) dUTP <=> dUMP. dUTP + H2O <=> dUMP + Diphosphate (R02100, EC 3.6.1.23). Catalysed by dUTP diphosphatase: dut (L3K52_10290).
(4) dUMP <=> dTMP. Reaction R02101 or R06613.
(5) dTMP <=> dTDP. ATP + dTMP <=> ADP + dTDP (R02094, EC 2.7.4.9). Catalysed by dTMP kinase: tmk (L3K52_12005).
(6) dTDP <=> dTTP. ATP + dTDP <=> ADP + dTTP (R02093, EC 2.7.4.6). Catalysed by nucleoside-diphosphate kinase: ndk.

Adenine ribonucleotide biosynthesis, IMP => ADP,ATP (module M00049, complete in this genome)
(1) IMP <=> N6-(1,2-Dicarboxyethyl)-AMP. Reaction R01135.
(2) N6-(1,2-Dicarboxyethyl)-AMP <=> AMP. N6-(1,2-Dicarboxyethyl)-AMP <=> Fumarate + AMP (R01083, EC 4.3.2.2). Catalysed by adenylosuccinate lyase: purB.
(3) AMP <=> ADP. ATP + AMP <=> 2 ADP (R00127, EC 2.7.4.3). Catalysed by adenylate kinase: adk (L3K52_04585).
(4) ADP <=> ATP. ATP + NDP <=> ADP + Nucleoside triphosphate (R00331, EC 2.7.4.6). Catalysed by nucleoside-diphosphate kinase: ndk.

Pyruvate oxidation, pyruvate => acetyl-CoA (module M00307, complete in this genome)
(1) Pyruvate + Thiamin diphosphate => 2-(alpha-Hydroxyethyl)thiamine diphosphate. Pyruvate + Thiamin diphosphate <=> 2-(alpha-Hydroxyethyl)thiamine diphosphate + CO2 (R00014, EC 1.2.4.1, 2.2.1.6). Catalysed by pyruvate dehydrogenase E1 component: aceE (L3K52_14985); acetolactate synthase I/II/III large subunit: ilvB; acetolactate synthase I/III small subunit: ilvN.
